AGORA2 Haemophilus influenzae RdAW: NAD metabolism
Organism: Haemophilus influenzae RdAW
10 reactions and 6 genes.
Reactions are grouped by the subsystem they have in other AGORA2 strains.

reaction | equation | compartment | EC | gene rule | PMID
NADK: NAD Kinase | ATP + NAD+ => ADP + H+ + NADP+ | cytoplasm | 2.7.1.23 | HICG_RS04625 | -
NADK2: NAD kinase (dTTP) | dTTP + NAD+ => dTDP + H+ + NADP+ | cytoplasm | 2.7.1.23 | HICG_RS04625 | -
NMNAT: nicotinamide-nucleotide adenylyltransferase | ATP + H+ + NMN => NAD+ + Diphosphate | cytoplasm | 2.7.7.1, 2.7.7.18 | HICG_RS08420 | -
NMNPH: NMN phosphatase | ADP + H+ + NMN => ATP + N-Ribosylnicotinamide | cytoplasm | 3.1.3.2 | HICG_RS08420 | -
PNP: Purine-Nucleoside Phosphorylase | phosphate + N-Ribosylnicotinamide <=> H+ + Nicotinamide + alpha-D-Ribose 1-phosphate | cytoplasm | 2.4.2.-, 2.4.2.1 | HICG_RS02955 | -
NP1_r: nucleotide phosphatase | H+ + Nicotinate + alpha-D-Ribose 1-phosphate <=> Nicotinate D-ribonucleoside + phosphate | cytoplasm | 2.4.2.1 | HICG_RS02955 | -
THD1: NAD(P) transhydrogenase (B-specific) | NAD+ + NADPH <=> NADH + NADP+ | cytoplasm | 1.6.1.1 | HICG_RS03755 or HICG_RS03760 | -
NAPRT: NAPRTase | H+ + Nicotinate + 5-Phospho-alpha-D-ribose 1-diphosphate => Nicotinate D-ribonucleotide + Diphosphate | cytoplasm | 2.4.2.11 | - | -
NNDMBRT: Nicotinate-nucleotide dimethylbenzimidazole phosphoribosyltransferase | 5,6-Dimethylbenzimidazole + Nicotinate D-ribonucleotide => N1-(5-Phospho-alpha-D-ribosyl)-5,6-dimethylbenzimidazole + H+ + Nicotinate | cytoplasm | 2.4.2.21 | - | -
NT5C: Nicotinate D-Ribonucleotide Phosphohydrolase | H2O + Nicotinate D-ribonucleotide => Nicotinate D-ribonucleoside + phosphate | cytoplasm | 3.1.3.-, 3.1.3.5 | HICG_RS03210 | -